# Biosynthesis of nucleotide sugars - Alkalicoccobacillus gibsonii
KEGG pathway bgi01250
Organism: Alkalicoccobacillus gibsonii (Prokaryotes > Bacteria > Bacilli > Alkalicoccobacillus)
The steps and any description are KEGG's general ones. This genome's genes are matched to them by orthology.
Class: Pathway map

UDP-MurNAc biosynthesis, Fru-6P => UDP-MurNAc (module M00995, complete in this genome)
1. D-Fructose 6-phosphate => D-Glucosamine 6-phosphate. L-Glutamine + D-Fructose 6-phosphate <=> L-Glutamate + D-Glucosamine 6-phosphate (R00768, EC 2.6.1.16). Catalysed by glutamine---fructose-6-phosphate transaminase (isomerizing): BGM20_15950.
2. D-Glucosamine 6-phosphate => alpha-D-Glucosamine 1-phosphate. alpha-D-Glucosamine 1-phosphate <=> D-Glucosamine 6-phosphate (R02060, EC 5.4.2.10). Catalysed by phosphoglucosamine mutase: BGM20_15945.
3. alpha-D-Glucosamine 1-phosphate => N-Acetyl-alpha-D-glucosamine 1-phosphate. Acetyl-CoA + alpha-D-Glucosamine 1-phosphate <=> CoA + N-Acetyl-alpha-D-glucosamine 1-phosphate (R05332, EC 2.3.1.157). Catalysed by bifunctional UDP-N-acetylglucosamine pyrophosphorylase / glucosamine-1-phosphate N-acetyltransferase: BGM20_15105.
4. N-Acetyl-alpha-D-glucosamine 1-phosphate => UDP-N-acetyl-alpha-D-glucosamine. UTP + N-Acetyl-alpha-D-glucosamine 1-phosphate <=> Diphosphate + UDP-N-acetyl-alpha-D-glucosamine (R00416, EC 2.7.7.23). Catalysed by bifunctional UDP-N-acetylglucosamine pyrophosphorylase / glucosamine-1-phosphate N-acetyltransferase: BGM20_15105.
5. UDP-N-acetyl-alpha-D-glucosamine => UDP-N-acetyl-3-(1-carboxyvinyl)-D-glucosamine. Phosphoenolpyruvate + UDP-N-acetyl-alpha-D-glucosamine <=> UDP-N-acetyl-3-(1-carboxyvinyl)-D-glucosamine + Orthophosphate (R00660, EC 2.5.1.7). Catalysed by UDP-N-acetylglucosamine 1-carboxyvinyltransferase: BGM20_12595, BGM20_12775.
6. UDP-N-acetyl-3-(1-carboxyvinyl)-D-glucosamine => UDP-N-acetylmuramate. UDP-N-acetylmuramate + NAD+ <=> UDP-N-acetyl-3-(1-carboxyvinyl)-D-glucosamine + NADH + H+ (R03191, EC 1.3.1.98). Catalysed by UDP-N-acetylmuramate dehydrogenase: BGM20_02005. Alternatively: UDP-N-acetylmuramate + NADP+ <=> UDP-N-acetyl-3-(1-carboxyvinyl)-D-glucosamine + NADPH + H+ (R03192, EC 1.3.1.98). Catalysed by UDP-N-acetylmuramate dehydrogenase: BGM20_02005.

dTDP-L-Rha biosynthesis, Glc-1P => dTDP-L-Rha (module M00793, complete in this genome)
1. D-Glucose 1-phosphate => dTDP-glucose. dTTP + D-Glucose 1-phosphate <=> Diphosphate + dTDP-glucose (R02328, EC 2.7.7.24). Catalysed by glucose-1-phosphate thymidylyltransferase: BGM20_13180.
2. dTDP-glucose => dTDP-4-oxo-6-deoxy-D-glucose. dTDP-glucose <=> dTDP-4-oxo-6-deoxy-D-glucose + H2O (R06513, EC 4.2.1.46). Catalysed by dTDP-glucose 4,6-dehydratase: BGM20_13175.
3. dTDP-4-oxo-6-deoxy-D-glucose <=> dTDP-4-dehydro-beta-L-rhamnose (R06514, EC 5.1.3.13). Catalysed by dTDP-4-dehydrorhamnose 3,5-epimerase: BGM20_13165.
4. dTDP-4-dehydro-beta-L-rhamnose => dTDP-L-rhamnose. dTDP-L-rhamnose + NADP+ <=> dTDP-4-dehydro-beta-L-rhamnose + NADPH + H+ (R02777, EC 1.1.1.133). Catalysed by dTDP-4-dehydrorhamnose reductase: BGM20_13170.

UDP-Glc biosynthesis, Glc => UDP-Glc (module M00549, complete in this genome)
1. alpha-D-Glucose => alpha-D-Glucose 6-phosphate. ATP + alpha-D-Glucose <=> ADP + alpha-D-Glucose 6-phosphate (R01786, EC 2.7.1.2). Catalysed by glucokinase: BGM20_06200.
2. alpha-D-Glucose 6-phosphate => D-Glucose 1-phosphate. D-Glucose 1-phosphate <=> alpha-D-Glucose 6-phosphate (R00959, EC 5.4.2.2). Catalysed by phosphoglucomutase: BGM20_19935.
3. D-Glucose 1-phosphate => UDP-glucose. UTP + D-Glucose 1-phosphate <=> Diphosphate + UDP-glucose (R00289, EC 2.7.7.9). Catalysed by UTP--glucose-1-phosphate uridylyltransferase: BGM20_03640, BGM20_09380, BGM20_11990.

UDP-Gal biosynthesis, Gal => UDP-Gal (module M00554, complete in this genome)
1. alpha-D-Galactose => alpha-D-Galactose 1-phosphate. ATP + alpha-D-Galactose <=> ADP + alpha-D-Galactose 1-phosphate (R01092, EC 2.7.1.6). Catalysed by galactokinase: BGM20_13350.
2. alpha-D-Galactose 1-phosphate => UDP-alpha-D-galactose. UDP-glucose + alpha-D-Galactose 1-phosphate <=> D-Glucose 1-phosphate + UDP-alpha-D-galactose (R00955, EC 2.7.7.12). Catalysed by UDPglucose--hexose-1-phosphate uridylyltransferase: BGM20_13345.

CDP-Abe biosynthesis, Glc-1P => CDP-Abe (module M01030, partly present)
1. D-Glucose 1-phosphate => CDP-glucose. CTP + D-Glucose 1-phosphate <=> Diphosphate + CDP-glucose (R00956, EC 2.7.7.33). Catalysed by glucose-1-phosphate cytidylyltransferase: BGM20_18805.
2. CDP-glucose => CDP-4-dehydro-6-deoxy-D-glucose. CDP-glucose <=> CDP-4-dehydro-6-deoxy-D-glucose + H2O (R02426, EC 4.2.1.45). Catalysed by CDP-glucose 4,6-dehydratase: BGM20_18810.
3. CDP-4-dehydro-6-deoxy-D-glucose => CDP-4-dehydro-3,6-dideoxy-D-glucose. Reaction R03391 or R03392. No gene is listed for this step.
4. CDP-4-dehydro-3,6-dideoxy-D-glucose => CDP-abequose. Reaction R08711. No gene is listed for this step.

Further reactions
- D-Fructose 6-phosphate <=> D-Mannose 6-phosphate. D-Mannose 6-phosphate <=> D-Fructose 6-phosphate (R00772, EC 5.3.1.8). Catalysed by mannose-6-phosphate isomerase: BGM20_00275, BGM20_12070, BGM20_18025.
- UDP-glucose => UDP-glucuronate. UDP-glucose + H2O + 2 NAD+ <=> UDP-glucuronate + 2 NADH + 2 H+ (R00286, EC 1.1.1.22). Catalysed by UDPglucose 6-dehydrogenase: BGM20_09385, BGM20_11925, BGM20_12310.
- UDP-N-acetyl-alpha-D-glucosamine <=> UDP-N-acetyl-D-mannosamine (R00420, EC 5.1.3.14). Catalysed by UDP-N-acetylglucosamine 2-epimerase (non-hydrolysing): BGM20_11970.
- UDP-glucose <=> UDP-alpha-D-galactose (R00291, EC 5.1.3.2). Catalysed by UDP-glucose 4-epimerase: BGM20_13710.
- D-Glucose 1-phosphate => ADP-glucose. ATP + D-Glucose 1-phosphate <=> Diphosphate + ADP-glucose (R00948, EC 2.7.7.27). Catalysed by glucose-1-phosphate adenylyltransferase: BGM20_09435, BGM20_09440.
- alpha-D-Glucose 6-phosphate <=> D-Fructose 6-phosphate (R13199, EC 5.3.1.9). Catalysed by glucose-6-phosphate isomerase: BGM20_09775.
- D-Fructose => D-Fructose 6-phosphate. ATP + D-Fructose <=> ADP + D-Fructose 6-phosphate (R00760, EC 2.7.1.4). Catalysed by fructokinase: BGM20_18020, BGM20_18235.

Modules complete in this genome
- UDP-Glc biosynthesis, Glc => UDP-Glc (M00549)
- UDP-Gal biosynthesis, Gal => UDP-Gal (M00554)
- dTDP-L-Rha biosynthesis, Glc-1P => dTDP-L-Rha (M00793)
- UDP-GlcNAc biosynthesis, prokaryotes, Fru-6P => UDP-GlcNAc (M00909)
- UDP-MurNAc biosynthesis, Fru-6P => UDP-MurNAc (M00995)
